AGORA2 Cutibacterium acnes HL038PA1: Transport, extracellular (part 3 of 3)
Organism: Cutibacterium acnes HL038PA1
464 reactions and 124 genes.

303. Nicotinic acid transport by proton symport reversible (NACt2r)
   H+ [cytosol] + Nicotinate [cytosol] <=> H+ [extracellular space] + Nicotinate [extracellular space]

304. Sodium Proton Antiporter (H:Na Is 1:1) (NAt3_1)
   H+ [extracellular space] + Sodium [cytosol] <=> H+ [cytosol] + Sodium [extracellular space]
   Genes: HMPREF9583_RS09170

305. Transport of Ammonium ion (NH4tb), EC 3.2.1.18
   Ammonium [extracellular space] <=> Ammonium [cytosol]

306. nitrate transport in via nitrite antiport (NO3t7)
   Nitrite [cytosol] + Nitrate [extracellular space] => Nitrite [extracellular space] + Nitrate [cytosol]
   Genes: 765085.3.235_9.peg

307. transport of D-Glucuronate Nisoldipine (M5) Glucuronide (NSLDP_M5_GLCt)
   Nisoldipine (M5) Glucuronide [extracellular space] => Nisoldipine (M5) Glucuronide [cytosol]
   Genes: 765085.3.823_58.peg

308. beta-glucuronidase reaction product export Nisoldipine (M5) (NSLDP_M5te)
   Nisoldipine (M5) [cytosol] => Nisoldipine (M5) [extracellular space]

309. transport of D-Glucuronate Norverapamil Glucuronide (NVERP_GLCt)
   Norverapamil Glucuronide [extracellular space] => Norverapamil Glucuronide [cytosol]
   Genes: 765085.3.823_58.peg

310. beta-glucuronidase reaction product export Norverapamil (NVERPte)
   Norverapamil [cytosol] => Norverapamil [extracellular space]

311. transport of D-Glucuronate N-Hydroxylated Phenacetin Glucuronide (N_OH_PHTN_GLCt)
   N-Hydroxylated Phenacetin Glucuronide [extracellular space] => N-Hydroxylated Phenacetin Glucuronide [cytosol]
   Genes: 765085.3.823_58.peg

312. beta-glucuronidase reaction product export N-Hydroxylated Phenacetin (N_OH_PHTNte)
   N-Hydroxylated Phenacetin [cytosol] => N-Hydroxylated Phenacetin [extracellular space]

313. O2 transport in via diffusion (O2t5i)
   O2 [extracellular space] => O2 [cytosol]

314. transport of D-Glucuronate O-Desmethylepigalantamine Glucuronide (ODSM_EGLTMN_GLCt)
   O-Desmethylepigalantamine Glucuronide [extracellular space] => O-Desmethylepigalantamine Glucuronide [cytosol]
   Genes: 765085.3.823_58.peg

315. beta-glucuronidase reaction product export O-Desmethylepigalantamine (ODSM_EGLTMNte)
   O-Desmethylepigalantamine [cytosol] => O-Desmethylepigalantamine [extracellular space]

316. transport of D-Glucuronate O-Desmethylgalantamine Glucuronide (ODSM_GLTMN_GLCt)
   O-Desmethylgalantamine Glucuronide [extracellular space] => O-Desmethylgalantamine Glucuronide [cytosol]
   Genes: 765085.3.823_58.peg

317. beta-glucuronidase reaction product export O-Desmethylgalantamine (ODSM_GLTMNte)
   O-Desmethylgalantamine [cytosol] => O-Desmethylgalantamine [extracellular space]

318. transport of D-Glucuronate Etravarine Monohydroxylated Glucuronide (M7) (OH_ETR_GLCt)
   Etravarine Monohydroxylated Glucuronide (M7) [extracellular space] => Etravarine Monohydroxylated Glucuronide (M7) [cytosol]
   Genes: 765085.3.823_58.peg

319. beta-glucuronidase reaction product export Etravarine Monohydroxylated (M1  M2  M3) (OH_ETRte)
   Etravarine Monohydroxylated (M1, M2, M3) [cytosol] => Etravarine Monohydroxylated (M1, M2, M3) [extracellular space]

320. transport of D-Glucuronate Phenobarbital O-Glucuronide (OH_PBL_GLCt)
   Phenobarbital O-Glucuronide [extracellular space] => Phenobarbital O-Glucuronide [cytosol]
   Genes: 765085.3.823_58.peg

321. beta-glucuronidase reaction product export P-Hydroxyphenobarbital (OH_PBLte)
   P-Hydroxyphenobarbital [cytosol] => P-Hydroxyphenobarbital [extracellular space]

322. Oxalate secretion by diffusion (OXAte)
   oxalate(2-) [cytosol] => oxalate(2-) [extracellular space]

323. Lead (Pb+2) ABC transporter (PBt)
   ATP [cytosol] + H2O [cytosol] + Lead [cytosol] => ADP [cytosol] + H+ [cytosol] + Lead [extracellular space] + phosphate [cytosol]
   Genes: HMPREF9583_RS07395 or HMPREF9583_RS05445

324. L-phenylalanine reversible transport via proton symport (PHEt2r)
   H+ [extracellular space] + L-phenylalanine [extracellular space] <=> H+ [cytosol] + L-phenylalanine [cytosol]
   Genes: 765085.3.1721_17.peg or 765085.3.2221_17.peg

325. transport of D-Glucuronate 3-(3-hydroxyphenyl)propionate glucuronide (PHPPA_GLCt)
   3-(3-Hydroxyphenyl)Propionate Glucuronide [extracellular space] => 3-(3-Hydroxyphenyl)Propionate Glucuronide [cytosol]
   Genes: 765085.3.823_58.peg

326. beta-glucuronidase reaction product export 3-(3-hydroxyphenyl)propionate (PHPPAte)
   p-hydroxyphenylpropionic acid [cytosol] => p-hydroxyphenylpropionic acid [extracellular space]

327. transport of D-Glucuronate Phenacetin Glucuronide (PHTN_GLCt)
   Phenacetin Glucuronide [extracellular space] => Phenacetin Glucuronide [cytosol]
   Genes: 765085.3.823_58.peg

328. pimelate transport via diffusion, reversible (PIMEtr)
   Pimelate [extracellular space] <=> Pimelate [cytosol]

329. phosphate transport via ABC system (PIabc), EC 3.6.3.27
   ATP [cytosol] + H2O [cytosol] + phosphate [extracellular space] => ADP [cytosol] + H+ [cytosol] + 2 phosphate [cytosol]
   Genes: HMPREF9583_RS09660 and HMPREF9583_RS09655 and HMPREF9583_RS09665 and HMPREF9583_RS09650

330. Transport of Orthophosphate (PIt6b), EC 3.2.1.18
   H+ [extracellular space] + phosphate [extracellular space] <=> H+ [cytosol] + phosphate [cytosol]
   Genes: HMPREF9583_RS01355

331. Pantothenate sodium symporter (PNTOt4)
   Sodium [extracellular space] + (R)-Pantothenate [extracellular space] => Sodium [cytosol] + (R)-Pantothenate [cytosol]

332. Propionate transport via proton symport reversible (PPAt2r)
   H+ [cytosol] + Propionate [cytosol] <=> H+ [extracellular space] + Propionate [extracellular space]

333. Diphosphate exporter (PPIte)
   Diphosphate [cytosol] => Diphosphate [extracellular space]
   Genes: HMPREF9583_RS01355

334. transport of D-Glucuronate Probenecid Acyl Beta-D-Glucuronide (PROB_GLCt)
   Probenecid Acyl Beta-D-Glucuronide [extracellular space] => Probenecid Acyl Beta-D-Glucuronide [cytosol]
   Genes: 765085.3.823_58.peg

335. beta-glucuronidase reaction product export Probenecid (PROBte)
   Probenecid [cytosol] => Probenecid [extracellular space]

336. transport of D-Glucuronate Prontosil Glucuronide (PRONT_GLCt)
   Prontosil Glucuronide [extracellular space] => Prontosil Glucuronide [cytosol]
   Genes: 765085.3.823_58.peg

337. beta-glucuronidase reaction product export Prontosil (PRONTte)
   Prontosil [cytosol] => Prontosil [extracellular space]

338. transport of D-Glucuronate Propranolol Glucuronide (PROPL_GLCt)
   Propranolol Glucuronide [extracellular space] => Propranolol Glucuronide [cytosol]
   Genes: 765085.3.823_58.peg

339. beta-glucuronidase reaction product export Propranolol (PROPLte)
   Propranolol [cytosol] => Propranolol [extracellular space]

340. L-proline transport via ABC system (PROabc)
   ATP [cytosol] + H2O [cytosol] + L-proline [extracellular space] => ADP [cytosol] + H+ [cytosol] + phosphate [cytosol] + L-proline [cytosol]
   Genes: (HMPREF9583_RS00395 or HMPREF9583_RS09955) or HMPREF9583_RS09940

341. transport of D-Glucuronate Paroxetine Mii Glucuronide (PRX_MII_GLCt)
   Paroxetine Mii Glucuronide [extracellular space] => Paroxetine Mii Glucuronide [cytosol]
   Genes: 765085.3.823_58.peg

342. beta-glucuronidase reaction product export Paroxetine Mii (PRX_MIIte)
   Paroxetine Mii [cytosol] => Paroxetine Mii [extracellular space]

343. transport of D-Glucuronate Paroxetine Mi Glucuronide (PRX_MI_GLCt)
   Paroxetine Mi Glucuronide [extracellular space] => Paroxetine Mi Glucuronide [cytosol]
   Genes: 765085.3.823_58.peg

344. beta-glucuronidase reaction product export Paroxetine Mi (PRX_MIte)
   Paroxetine Mi [cytosol] => Paroxetine Mi [extracellular space]

345. transport of D-Glucuronate pitavastatin-glucuronide (PTVSTGLUCt)
   pitavastatin-glucuronide [extracellular space] => pitavastatin-glucuronide [cytosol]
   Genes: 765085.3.823_58.peg

346. beta-glucuronidase reaction product export pitavastatin (PTVSTte)
   pitavastatin [cytosol] => pitavastatin [extracellular space]

347. transport of D-Glucuronate pravastatin glucuronide (PVSGLUCt)
   pravastatin glucuronide [extracellular space] => pravastatin glucuronide [cytosol]
   Genes: 765085.3.823_58.peg

348. beta-glucuronidase reaction product export pravastatin (PVSte)
   pravastatin [cytosol] => pravastatin [extracellular space]

349. Pyridoxine transport via ECF transporter (PYDXNabc)
   ATP [cytosol] + H2O [cytosol] + Pyridoxine [extracellular space] => ADP [cytosol] + H+ [cytosol] + phosphate [cytosol] + Pyridoxine [cytosol]

350. transport of D-Glucuronate Lactam N-Glucuronide Of R406 (R406_GLCt)
   Lactam N-Glucuronide Of R406 [extracellular space] => Lactam N-Glucuronide Of R406 [cytosol]
   Genes: 765085.3.823_58.peg

351. beta-glucuronidase reaction product export R406 (R406te)
   R406 [cytosol] => R406 [extracellular space]

352. transport of D-Glucuronate Glucuronide R529 (R529_GLCt)
   Glucuronide R529 [extracellular space] => Glucuronide R529 [cytosol]
   Genes: 765085.3.823_58.peg

353. beta-glucuronidase reaction product export R529 (R529te)
   R529 [cytosol] => R529 [extracellular space]

354. Transport of regorafenib-glucuronide (REGFNB_GLCt)
   regorafenib-N-ß-glucuronide [extracellular space] => regorafenib-N-ß-glucuronide [cytosol]
   Genes: 765085.3.823_58.peg

355. beta-glucuronidase reaction product export regorafenib (REGFNBte)
   Regorafenib [cytosol] => Regorafenib [extracellular space]

356. transport of D-Glucuronate Repaglinide Acyl-Beta-D-Glucuronide (REP_GLCt)
   Repaglinide Acyl-Beta-D-Glucuronide [extracellular space] => Repaglinide Acyl-Beta-D-Glucuronide [cytosol]
   Genes: 765085.3.823_58.peg

357. beta-glucuronidase reaction product export Repaglinide (REPte)
   Repaglinide [cytosol] => Repaglinide [extracellular space]

358. transport of D-Glucuronate SKF 104557 Carbamyl Glucuronide (RPN_104557_CB_GLCt)
   SKF 104557 Carbamyl Glucuronide [extracellular space] => SKF 104557 Carbamyl Glucuronide [cytosol]
   Genes: 765085.3.823_58.peg

359. beta-glucuronidase reaction product export SKF 104557  (N-Despropyl Ropinirole) (RPN_104557te)
   SKF 104557 (N-Despropyl Ropinirole) [cytosol] => SKF 104557 (N-Despropyl Ropinirole) [extracellular space]

360. transport of D-Glucuronate SKF 96990 Glucuronide (RPN_96990_GLCt)
   SKF 96990 Glucuronide [extracellular space] => SKF 96990 Glucuronide [cytosol]
   Genes: 765085.3.823_58.peg

361. beta-glucuronidase reaction product export SKF 96990 (RPN_96990te)
   SKF 96990 [cytosol] => SKF 96990 [extracellular space]

362. transport of D-Glucuronate SKF 89124 Glucuronide (RPN_OH_GLCt)
   SKF 89124 Glucuronide [extracellular space] => SKF 89124 Glucuronide [cytosol]
   Genes: 765085.3.823_58.peg

363. beta-glucuronidase reaction product export Hydroxy Ropinirole (RPN_OHte)
   Hydroxy Ropinirole [cytosol] => Hydroxy Ropinirole [extracellular space]

364. transport of D-Glucuronate rosuvastatin-glucuronide (RSVGLUCt)
   rosuvastatin-glucuronide [extracellular space] => rosuvastatin-glucuronide [cytosol]
   Genes: 765085.3.823_58.peg

365. beta-glucuronidase reaction product export rosuvastatin (RSVte)
   rosuvastatin [cytosol] => rosuvastatin [extracellular space]

366. transport of D-Glucuronate R-6-Hydroxywarfarin Glucuronate (R_6OH_WARF_GLCt)
   R-6-Hydroxywarfarin Glucuronate [extracellular space] => R-6-Hydroxywarfarin Glucuronate [cytosol]
   Genes: 765085.3.823_58.peg

367. beta-glucuronidase reaction product export R-6-Hydroxywarfarin (R_6OH_WARFte)
   R-6-Hydroxywarfarin [cytosol] => R-6-Hydroxywarfarin [extracellular space]

368. transport of D-Glucuronate R-7-Hydroxy Warfarin Glucuronate (R_7OH_WARF_GLCt)
   R-7-Hydroxy Warfarin Glucuronate [extracellular space] => R-7-Hydroxy Warfarin Glucuronate [cytosol]
   Genes: 765085.3.823_58.peg

369. beta-glucuronidase reaction product export R-7-Hydroxywarfarin (R_7OH_WARFte)
   R-7-Hydroxywarfarin [cytosol] => R-7-Hydroxywarfarin [extracellular space]

370. transport of D-Glucuronate R-8-Hydroxywarfarin Glucuronate (R_8OH_WARF_GLCt)
   R-8-Hydroxywarfarin Glucuronate [extracellular space] => R-8-Hydroxywarfarin Glucuronate [cytosol]
   Genes: 765085.3.823_58.peg

371. beta-glucuronidase reaction product export R-8-Hydroxywarfarin (R_8OH_WARFte)
   R-8-Hydroxywarfarin [cytosol] => R-8-Hydroxywarfarin [extracellular space]

372. salicin transport via PEP:Pyr PTS (SALCpts)
   Phosphoenolpyruvate [cytosol] + Salicin [extracellular space] => Pyruvate [cytosol] + Salicin 6-phosphate [cytosol]
   Genes: HMPREF9583_RS09715 and HMPREF9583_RS03460 and HMPREF9583_RS03460 and HMPREF9583_RS03460 and unknown gene

373. D sorbitol transport via PEPPyr PTS (SBTpts)
   Phosphoenolpyruvate [cytosol] + D-glucitol [extracellular space] => Pyruvate [cytosol] + D-Sorbitol 6-phosphate [cytosol]
   Genes: HMPREF9583_RS09715 and unknown gene and HMPREF9583_RS00430 and (HMPREF9583_RS09735 or HMPREF9583_RS00435) and HMPREF9583_RS00425

374. beta-glucuronidase reaction product export Sb-611855 (Intermediate Of M3) (SB_611855te)
   Sb-611855 (Intermediate Of M3) [cytosol] => Sb-611855 (Intermediate Of M3) [extracellular space]

375. beta-glucuronidase reaction product export Sb_Y (Intermediate Of M4) (SB_Yte)
   Sb_Y (Intermediate Of M4) [cytosol] => Sb_Y (Intermediate Of M4) [extracellular space]

376. transport of D-Glucuronate SCH 488128 (SCH_488128t)
   SCH 488128 [extracellular space] => SCH 488128 [cytosol]
   Genes: 765085.3.823_58.peg

377. transport of D-Glucuronate SCH 57871 Glucuronide (SCH_57871_GLCt)
   SCH 57871 Glucuronide [extracellular space] => SCH 57871 Glucuronide [cytosol]
   Genes: 765085.3.823_58.peg

378. beta-glucuronidase reaction product export SCH 57871 (SCH_57871te)
   SCH 57871 [cytosol] => SCH 57871 [extracellular space]

379. transport of D-Glucuronate Nw 1689 Acyl Glucuronide (SFND_1689_GLCt)
   Nw 1689 Acyl Glucuronide [extracellular space] => Nw 1689 Acyl Glucuronide [cytosol]
   Genes: 765085.3.823_58.peg

380. beta-glucuronidase reaction product export Nw 1689 (N-Dealkylated Safinamide) (SFND_1689te)
   Nw 1689 (N-Dealkylated Safinamide) [cytosol] => Nw 1689 (N-Dealkylated Safinamide) [extracellular space]

381. transport of D-Glucuronate Sulfathiazole Glucuronide (SFTZ_GLCt)
   Sulfathiazole Glucuronide [extracellular space] => Sulfathiazole Glucuronide [cytosol]
   Genes: 765085.3.823_58.peg

382. beta-glucuronidase reaction product export Sulfathiazole (SFTZte)
   Sulfathiazole [cytosol] => Sulfathiazole [extracellular space]

383. transport of D-Glucuronate simvastatin-acyl-glucuronide (SIMVGLUCt)
   simvastatin-acyl-glucuronide [extracellular space] => simvastatin-acyl-glucuronide [cytosol]
   Genes: 765085.3.823_58.peg

384. transport of D-Glucuronate 2-Sulfamoylacetylphenol Glucuronide (SMAP_GLCt)
   2-Sulfamoylacetylphenol Glucuronide [extracellular space] => 2-Sulfamoylacetylphenol Glucuronide [cytosol]
   Genes: 765085.3.823_58.peg

385. beta-glucuronidase reaction product export 2-Sulfamoylacetylphenol (SMAPte)
   2-Sulfamoylacetylphenol [cytosol] => 2-Sulfamoylacetylphenol [extracellular space]

386. beta-glucuronidase reaction product export simvastatin dihydroxy acid form (SMVACIDte)
   simvastatin dihydroxy acid form [cytosol] => simvastatin dihydroxy acid form [extracellular space]

387. transport of D-Glucuronate SN38 glucuronide (SN38Gt)
   SN38 glucuronide [extracellular space] => SN38 glucuronide [cytosol]
   Genes: 765085.3.823_58.peg

388. beta-glucuronidase reaction product export SN-38 (active metabolite of irinotecan) (SN38te)
   SN-38 [cytosol] => SN-38 [extracellular space]

389. sulfate transport in via proton symport (SO4t2)
   H+ [extracellular space] + sulfate [extracellular space] <=> H+ [cytosol] + sulfate [cytosol]

390. spermidine transport via ABC system (SPMDabc), EC 3.6.3.31
   ATP [cytosol] + H2O [cytosol] + Spermidine [extracellular space] => ADP [cytosol] + H+ [cytosol] + phosphate [cytosol] + Spermidine [cytosol]

391. transport of D-Glucuronate Sulfinpyrazone Glucuronide (SPZ_GLCt)
   Sulfinpyrazone Glucuronide [extracellular space] => Sulfinpyrazone Glucuronide [cytosol]
   Genes: 765085.3.823_58.peg

392. transport of D-Glucuronate Sulfinpyrazone Sulfone Glucuronide (SPZ_SFN_GLCt)
   Sulfinpyrazone Sulfone Glucuronide [extracellular space] => Sulfinpyrazone Sulfone Glucuronide [cytosol]
   Genes: 765085.3.823_58.peg

393. beta-glucuronidase reaction product export Sulfinpyrazone Sulfone (SPZ_SFNte)
   Sulfinpyrazone Sulfone [cytosol] => Sulfinpyrazone Sulfone [extracellular space]

394. beta-glucuronidase reaction product export Sulfinpyrazone (SPZte)
   Sulfinpyrazone [cytosol] => Sulfinpyrazone [extracellular space]

395. transport of D-Glucuronate Sitagliptin M3 (Ether Glucuronide Conjugate Of A Hydroxylated Derivative) (STG_M3t)
   Sitagliptin M3 (Ether Glucuronide Conjugate Of A Hydroxylated Derivative) [extracellular space] => Sitagliptin M3 (Ether Glucuronide Conjugate Of A Hydroxylated Derivative) [cytosol]
   Genes: 765085.3.823_58.peg

396. transport of D-Glucuronate Sitagliptin M4 (N-Carbomyl Glucuronide Conjugate) (STG_M4t)
   Sitagliptin M4 (N-Carbomyl Glucuronide Conjugate) [extracellular space] => Sitagliptin M4 (N-Carbomyl Glucuronide Conjugate) [cytosol]
   Genes: 765085.3.823_58.peg

397. beta-glucuronidase reaction product export Sitagliptin (STGte)
   Sitagliptin [cytosol] => Sitagliptin [extracellular space]

398. stachyose transport via ABC system (import) (STYSabc)
   ATP [cytosol] + H2O [cytosol] + Stachyose [extracellular space] => ADP [cytosol] + H+ [cytosol] + phosphate [cytosol] + Stachyose [cytosol]

399. succinate transport via proton symport (SUCCt2r)
   H+ [extracellular space] + Succinate [extracellular space] <=> H+ [cytosol] + Succinate [cytosol]

400. sucrose transport via PEP:Pyr PTS (SUCpts), EC 2.7.1.69
   Phosphoenolpyruvate [cytosol] + Sucrose [extracellular space] => Pyruvate [cytosol] + Sucrose 6-phosphate [cytosol]
   Genes: unknown gene and HMPREF9583_RS09715 and unknown genes

401. transport of D-Glucuronate S-4-Hydroxywarfarin Glucuronate (S_4OH_WARF_GLCt)
   S-4-Hydroxywarfarin Glucuronate [extracellular space] => S-4-Hydroxywarfarin Glucuronate [cytosol]
   Genes: 765085.3.823_58.peg

402. beta-glucuronidase reaction product export S-4-Hydroxywarfarin (S_4OH_WARFte)
   S-4-Hydroxywarfarin [cytosol] => S-4-Hydroxywarfarin [extracellular space]

403. transport of D-Glucuronate S-6-Hydroxywarfarin Glucuronate (S_6OH_WARF_GLCt)
   S-6-Hydroxywarfarin Glucuronate [extracellular space] => S-6-Hydroxywarfarin Glucuronate [cytosol]
   Genes: 765085.3.823_58.peg

404. beta-glucuronidase reaction product export S-6-Hydroxywarfarin (S_6OH_WARFte)
   S-6-Hydroxywarfarin [cytosol] => S-6-Hydroxywarfarin [extracellular space]

405. transport of D-Glucuronate N-(2-Methyl-3-Chlorophenyl)-Anthranilic Acid (TATt)
   N-(2-Methyl-3-Chlorophenyl)-Anthranilic Acid [extracellular space] => N-(2-Methyl-3-Chlorophenyl)-Anthranilic Acid [cytosol]
   Genes: 765085.3.823_58.peg

406. transport of D-Glucuronate Troglitazone Glucuronide (TGZ_GLCt)
   Troglitazone Glucuronide [extracellular space] => Troglitazone Glucuronide [cytosol]
   Genes: 765085.3.823_58.peg

407. beta-glucuronidase reaction product export Troglitazone (TGZte)
   Troglitazone [cytosol] => Troglitazone [extracellular space]

408. Thiamine Transport in via Proton Antiport (THMt3)
   H+ [cytosol] + Thiamin [extracellular space] <=> H+ [extracellular space] + Thiamin [cytosol]
   Genes: HMPREF9583_RS07240 or HMPREF9583_RS05785

409. beta-glucuronidase reaction product export thiomethyl-sulphoxide-conjugate-acetaminophen (THSACMPte)
   thiomethyl-sulphoxide-conjugate-acetaminophen [cytosol] => thiomethyl-sulphoxide-conjugate-acetaminophen [extracellular space]

410. beta-glucuronidase reaction product export Tolfenamic Acid 1A (TLF_A_1Ate)
   Tolfenamic Acid 1A [cytosol] => Tolfenamic Acid 1A [extracellular space]

411. beta-glucuronidase reaction product export Tolfenamic Acid 1B (TLF_A_1Bte)
   Tolfenamic Acid 1B [cytosol] => Tolfenamic Acid 1B [extracellular space]

412. beta-glucuronidase reaction product export Tolfenamic Acid 1X (TLF_A_1Xte)
   Tolfenamic Acid 1X [cytosol] => Tolfenamic Acid 1X [extracellular space]

413. beta-glucuronidase reaction product export Tolfenamic Acid 2A (TLF_A_2Ate)
   Tolfenamic Acid 2A [cytosol] => Tolfenamic Acid 2A [extracellular space]

414. beta-glucuronidase reaction product export Tolfenamic Acid 2 (TLF_A_2te)
   Tolfenamic Acid 2 [cytosol] => Tolfenamic Acid 2 [extracellular space]

415. beta-glucuronidase reaction product export Tolfenamic Acid 3 (TLF_A_3te)
   Tolfenamic Acid 3 [cytosol] => Tolfenamic Acid 3 [extracellular space]

416. beta-glucuronidase reaction product export Tolfenamic Acid 4 (TLF_A_4te)
   Tolfenamic Acid 4 [cytosol] => Tolfenamic Acid 4 [extracellular space]

417. transport of D-Glucuronate N-(2-Hydroxymethyl-3-Chlorophenyl)-Anthranilic Acid (TLF_A_M1t)
   N-(2-Hydroxymethyl-3-Chlorophenyl)-Anthranilic Acid [extracellular space] => N-(2-Hydroxymethyl-3-Chlorophenyl)-Anthranilic Acid [cytosol]
   Genes: 765085.3.823_58.peg

418. transport of D-Glucuronate N-(2-Hydroxymethyl-3-Chloro-4-Hydroxyphenyl)-Anthranilic Acid (TLF_A_M2t)
   N-(2-Hydroxymethyl-3-Chloro-4-Hydroxyphenyl)-Anthranilic Acid [extracellular space] => N-(2-Hydroxymethyl-3-Chloro-4-Hydroxyphenyl)-Anthranilic Acid [cytosol]
   Genes: 765085.3.823_58.peg

419. transport of D-Glucuronate N-(2-Formyl-3-Chlorophenyl) Anthranilic Acid (TLF_A_M3t)
   N-(2-Formyl-3-Chlorophenyl) Anthranilic Acid [extracellular space] => N-(2-Formyl-3-Chlorophenyl) Anthranilic Acid [cytosol]
   Genes: 765085.3.823_58.peg

420. transport of D-Glucuronate Tolfenamic Acid M4A (TLF_A_M4At)
   Tolfenamic Acid M4A [extracellular space] => Tolfenamic Acid M4A [cytosol]
   Genes: 765085.3.823_58.peg

421. transport of D-Glucuronate N-(2-Methyl-3- Chloro-4-Hydroxyphenyl)-Anthranilic Acid (TLF_A_M4t)
   N-(2-Methyl-3- Chloro-4-Hydroxyphenyl)-Anthranilic Acid [extracellular space] => N-(2-Methyl-3- Chloro-4-Hydroxyphenyl)-Anthranilic Acid [cytosol]
   Genes: 765085.3.823_58.peg

422. transport of D-Glucuronate Tolfenamic Acid M5A (TLF_A_M5At)
   Tolfenamic Acid M5A [extracellular space] => Tolfenamic Acid M5A [cytosol]
   Genes: 765085.3.823_58.peg

423. transport of D-Glucuronate Tolfenamic Acid M5B (TLF_A_M5Bt)
   Tolfenamic Acid M5B [extracellular space] => Tolfenamic Acid M5B [cytosol]
   Genes: 765085.3.823_58.peg

424. transport of D-Glucuronate N-(2-Carboxy-3-Chlorophenyl)-Anthranilic Acid (TLF_A_M6t)
   N-(2-Carboxy-3-Chlorophenyl)-Anthranilic Acid [extracellular space] => N-(2-Carboxy-3-Chlorophenyl)-Anthranilic Acid [cytosol]
   Genes: 765085.3.823_58.peg

425. transport of D-Glucuronate N-(2-Methyl-3-Chloro-4-Metoxyphenyl)-Anthranilic Acid (TLF_A_M9t)
   N-(2-Methyl-3-Chloro-4-Metoxyphenyl)-Anthranilic Acid [extracellular space] => N-(2-Methyl-3-Chloro-4-Metoxyphenyl)-Anthranilic Acid [cytosol]
   Genes: 765085.3.823_58.peg

426. beta-glucuronidase reaction product export Tolfenamic Acid (TLF_Ate)
   Tolfenamic Acid [cytosol] => Tolfenamic Acid [extracellular space]

427. transport of D-Glucuronate Telmisartan Glucuronide (TLMS_GLCt)
   Telmisartan Glucuronide [extracellular space] => Telmisartan Glucuronide [cytosol]
   Genes: 765085.3.823_58.peg

428. beta-glucuronidase reaction product export Telmisartan (TLMSte)
   Telmisartan [cytosol] => Telmisartan [extracellular space]

429. beta-glucuronidase reaction product export thiomethyl-conjugate-acetaminophen (TMACMPte)
   thiomethyl-conjugate-acetaminophen [cytosol] => thiomethyl-conjugate-acetaminophen [extracellular space]

430. transport of D-Glucuronate Tolcapone N-Acetyl Amino Glucuronide (TOLCP_AC_GLCt)
   Tolcapone N-Acetyl Amino Glucuronide [extracellular space] => Tolcapone N-Acetyl Amino Glucuronide [cytosol]
   Genes: 765085.3.823_58.peg

431. beta-glucuronidase reaction product export Tolcapone N-Acetyl Amino Metabolite (TOLCP_ACte)
   Tolcapone N-Acetyl Amino Metabolite [cytosol] => Tolcapone N-Acetyl Amino Metabolite [extracellular space]

432. transport of D-Glucuronate Tolcapone Amine Glucuronide (TOLCP_AM_GLCt)
   Tolcapone Amine Glucuronide [extracellular space] => Tolcapone Amine Glucuronide [cytosol]
   Genes: 765085.3.823_58.peg

433. beta-glucuronidase reaction product export Tolcapone Amine Derivative (TOLCP_AMte)
   Tolcapone Amine Derivative [cytosol] => Tolcapone Amine Derivative [extracellular space]

434. transport of D-Glucuronate Tolcapone 3-Beta-D-Glucuronide (TOLCP_GLCt)
   Tolcapone 3-Beta-D-Glucuronide [extracellular space] => Tolcapone 3-Beta-D-Glucuronide [cytosol]
   Genes: 765085.3.823_58.peg

435. beta-glucuronidase reaction product export Tolcapone?è (TOLCPte)
   Tolcapone [cytosol] => Tolcapone [extracellular space]

436. beta-glucuronidase reaction product export Tempol Hydroxylamine (TPNOHte)
   Tempol Hydroxylamine [cytosol] => Tempol Hydroxylamine [extracellular space]

437. transport of D-Glucuronate Tempol 1-O-Glucuronide And 4-O-Glucoside (TPNO_1GLC_4Gt)
   Tempol 1-O-Glucuronide And 4-O-Glucoside [extracellular space] => Tempol 1-O-Glucuronide And 4-O-Glucoside [cytosol]
   Genes: 765085.3.823_58.peg

438. transport of D-Glucuronate Tempol 4-O-Glucuronide (TPNO_4GLCt)
   Tempol 4-O-Glucuronide [extracellular space] => Tempol 4-O-Glucuronide [cytosol]
   Genes: 765085.3.823_58.peg

439. beta-glucuronidase reaction product export Tempol 4-O-Glucoside (TPNO_4Gte)
   Tempol 4-O-Glucoside [cytosol] => Tempol 4-O-Glucoside [extracellular space]

440. trehalose transport via PEP:Pyr PTS (TREpts), EC 2.7.1.69
   Phosphoenolpyruvate [cytosol] + Trehalose [extracellular space] => Pyruvate [cytosol] + alpha,alpha-Trehalose 6-phosphate [cytosol]
   Genes: unknown gene and HMPREF9583_RS09715 and unknown genes

441. L-tryptophan reversible transport via proton symport (TRPt2r)
   H+ [extracellular space] + L-tryptophan [extracellular space] <=> H+ [cytosol] + L-tryptophan [cytosol]
   Genes: 765085.3.1721_17.peg or 765085.3.2221_17.peg

442. transport of D-Glucuronate thiomethyl-sulphoxide-acetaminophen-glucuronide (TSACMGLUCt)
   thiomethyl-sulphoxide-acetaminophen-glucuronide [extracellular space] => thiomethyl-sulphoxide-acetaminophen-glucuronide [cytosol]
   Genes: 765085.3.823_58.peg

443. L-tyrosine reversible transport via proton symport (TYRt2r)
   H+ [extracellular space] + L-tyrosine [extracellular space] <=> H+ [cytosol] + L-tyrosine [cytosol]
   Genes: 765085.3.1721_17.peg or 765085.3.2221_17.peg

444. uracil transport in via proton symport reversible (URAt2r)
   H+ [extracellular space] + uracil [extracellular space] <=> H+ [cytosol] + uracil [cytosol]
   Genes: (HMPREF9583_RS07240 or HMPREF9583_RS05785) or HMPREF9583_RS10535

445. L-valine reversible transport via proton symport (VALt2r)
   H+ [extracellular space] + L-valine [extracellular space] <=> H+ [cytosol] + L-valine [cytosol]
   Genes: HMPREF9583_RS01260

446. L-Valine Transport in via Sodium Symport (VALt4)
   Sodium [extracellular space] + L-valine [extracellular space] => Sodium [cytosol] + L-valine [cytosol]
   Genes: 765085.3.2231_27.peg

447. Transport of estriol-16-glucuronide (estriolup)
   16-Glucuronide-estriol [extracellular space] => 16-Glucuronide-estriol [cytosol]
   Genes: 765085.3.823_58.peg

448. Postulated Transport Reaction (r1106)
   Riboflavin [extracellular space] <=> Riboflavin [cytosol]
   Genes: 765085.3.2489.peg

449. Y+Lat2 Utilized Transport (r1667)
   L-arginine [extracellular space] + Ornithine [cytosol] <=> L-arginine [cytosol] + Ornithine [extracellular space]
   Genes: 765085.3.1229.peg or 765085.3.1665.peg

450. Major Facilitator(MFS) TCDB:2.A.1.14.6 (r2137)
   Chloride [extracellular space] <=> Chloride [cytosol]
   Genes: HMPREF9583_RS07455 or HMPREF9583_RS08275 or WP_002519839.1 or WP_002519742.1

451. Major Facilitator (Mfs) Tcdb:2.A.18.8.1 (r2471)
   H+ [extracellular space] + L-serine [extracellular space] => H+ [cytosol] + L-serine [cytosol]

452. Major Facilitator (Mfs) Tcdb:2.A.1.44.1 (r2526)
   L-serine [extracellular space] <=> L-serine [cytosol]
   Genes: 765085.3.530_12.peg or 765085.3.531_12.peg

453. Copper transport via ABC system (Cuabc), EC 3.6.3.4
   ATP [cytosol] + Cu2+ [extracellular space] + H2O [cytosol] => ADP [cytosol] + Cu2+ [cytosol] + H+ [cytosol] + phosphate [cytosol]
   Genes: HMPREF9583_RS07395 or HMPREF9583_RS05445

454. Copper export via ATPase (Cut1), EC 3.6.3, 3.6.3.4
   ATP [cytosol] + Cu2+ [cytosol] + H2O [cytosol] => ADP [cytosol] + Cu2+ [extracellular space] + H+ [cytosol] + phosphate [cytosol]
   Genes: HMPREF9583_RS05445 or HMPREF9583_RS07395

455. transport of D-Glucuronate Hesperetin 3-O-Glucuronide (Aglycone Of Hesperidin) (HST_3_GLCt)
   Hesperetin 3-O-Glucuronide (Aglycone Of Hesperidin) [extracellular space] => Hesperetin 3-O-Glucuronide (Aglycone Of Hesperidin) [cytosol]
   Genes: 765085.3.823_58.peg

456. beta-glucuronidase reaction product export Hesperetin 3-O-Glucuronide (Aglycone Of Hesperidin) (HST_3_GLCte)
   Hesperetin 3-O-Glucuronide (Aglycone Of Hesperidin) [cytosol] => Hesperetin 3-O-Glucuronide (Aglycone Of Hesperidin) [extracellular space]

457. transport of D-Glucuronate Hesperetin 7-O-Glucuronide (Aglycone Of Hesperidin) (HST_7_GLCt)
   Hesperetin 7-O-Glucuronide (Aglycone Of Hesperidin) [extracellular space] => Hesperetin 7-O-Glucuronide (Aglycone Of Hesperidin) [cytosol]
   Genes: 765085.3.823_58.peg

458. beta-glucuronidase reaction product export Hesperetin 7-O-Glucuronide (Aglycone Of Hesperidin) (HST_7_GLCte)
   Hesperetin 7-O-Glucuronide (Aglycone Of Hesperidin) [cytosol] => Hesperetin 7-O-Glucuronide (Aglycone Of Hesperidin) [extracellular space]

459. magnesium transport via ABC system (MG2abc), EC 3.6.3.2
   ATP [cytosol] + H2O [cytosol] + magnesium [extracellular space] => ADP [cytosol] + H+ [cytosol] + magnesium [cytosol] + phosphate [cytosol]

460. magnesium transport in/out via permease (no H+) (MGt5)
   magnesium [cytosol] <=> magnesium [extracellular space]
   Genes: (WP_002515179.1 or WP_002516543.1) or HMPREF9583_RS07030

461. D-ribose transport out via ABC system (RIBABCte)
   ATP [cytosol] + H2O [cytosol] + D-ribose [cytosol] => ADP [cytosol] + H+ [cytosol] + phosphate [cytosol] + D-ribose [extracellular space]
   Genes: HMPREF9583_RS07975 and HMPREF9583_RS07990 and HMPREF9583_RS07970 and HMPREF9583_RS07980

462. D-ribose transport via ABC system (RIBabc), EC 3.6.3.17
   ATP [cytosol] + H2O [cytosol] + D-ribose [extracellular space] => ADP [cytosol] + H+ [cytosol] + phosphate [cytosol] + D-ribose [cytosol]
   Genes: HMPREF9583_RS07970 and HMPREF9583_RS07980 and HMPREF9583_RS07975 and HMPREF9583_RS07990

463. transport of D-Glucuronate N-(2-Methyl-3-Chloro-5-Hydroxyphenyl)-Anthranilic Acid (TLF_A_M5t)
   N-(2-Methyl-3-Chloro-5-Hydroxyphenyl)-Anthranilic Acid [extracellular space] => N-(2-Methyl-3-Chloro-5-Hydroxyphenyl)-Anthranilic Acid [cytosol]
   Genes: 765085.3.823_58.peg

464. beta-glucuronidase reaction product export N-(2-Methyl-3-Chloro-5-Hydroxyphenyl)-Anthranilic Acid (TLF_A_M5te)
   N-(2-Methyl-3-Chloro-5-Hydroxyphenyl)-Anthranilic Acid [cytosol] => N-(2-Methyl-3-Chloro-5-Hydroxyphenyl)-Anthranilic Acid [extracellular space]